One subsystem of SRR9205708.asm1 (Gibbons-Lab/2021_microbiome_course_data), a genome-scale metabolic model of an organism or community that the file does not name: 3 reactions and 2 genes.
The model file names no subsystems; reactions are grouped by the subsystem or pathway that their identifiers have in BiGG, VMH, KEGG or MetaCyc, so a group may be only a fragment of its pathway.

1. Branched-chain-amino-acid transaminase
   (S)-3-Methyl-2-oxopentanoate + L-Glutamate <-> 2-Oxoglutarate + L-Isoleucine  (cytosol)
   Genes: k141_61_99

2. OIVD2E
   (S)-3-Methyl-2-oxopentanoate + Coenzyme A + 4 H+ + Nicotinamide adenine dinucleotide -> CO2 + 2-methylbutanoyl-CoA + Nicotinamide adenine dinucleotide - reduced  (cytosol)

3. VOR2bE
   3-Methyl-2-oxobutanoate + Coenzyme A + Oxidized ferredoxin -> CO2 + Reduced ferredoxin + H+ + Isobutyryl-CoA  (cytosol)
   Genes: k141_30_11

Subsystem: Stickland Reaction